AGORA2 Escherichia coli KTE49: Xenobiotics metabolism
Organism: Escherichia coli KTE49
35 reactions and 45 genes.

1. 2-Aryl-2-methylmalonate carboxy-lyase
   2-Aryl-2-methylmalonate + H+ <-> 2-Arylpropionate + CO2  (cytosol)
   Genes: WP_001283510.1 or A1S7_RS08560

2. alcophosphamide:NAD+ oxidoreductase
   Aldophosphamide + H+ + NADH <-> Alcophosphamide + NAD+  (cytosol)
   Genes: WP_000737372.1 or A1S7_RS22060 or A1S7_RS00880 or WP_000234742.1 or A1S7_RS26650 or WP_000646085.1 or A1S7_RS13410 or WP_001058819.1 or A1S7_RS17975 or WP_000645210.1 or A1S7_RS14510 or A1S7_RS02380 or A1S7_RS19520

3. 2-carboxybenzaldehyde dehydrogenase
   H2O + NAD+ + o-Formylbenzoic acid <-> 2 H+ + NADH + Phthalate  (cytosol)
   Genes: A1S7_RS03190 or WP_001289165.1 or WP_000799949.1

4. Cyclohexylamine:oxygen oxidoreductase (deaminating)
   Cyclohexylamine + H2O + O2 -> Cyclohexanone + Hydrogen peroxide + Ammonium  (cytosol)
   Genes: WP_001094476.1 or A1S7_RS07690

5. (1-Hydroxycyclohexan-1-yl)acetyl-CoA cyclohexanone-lyase
   (1-Hydroxycyclohexan-1-yl)acetyl-CoA <-> Acetyl-CoA + Cyclohexanone + H+  (cytosol)
   Genes: A1S7_RS19420 or WP_001013504.1

6. cis-3-Chloro-2-propene-1-ol:NAD+ oxidoreductase
   cis-3-Chloro-2-propene-1-ol + NAD+ <-> cis-3-Chloroallyl aldehyde + H+ + NADH  (cytosol)
   Genes: A1S7_RS22060 or WP_000737372.1 or WP_000234742.1 or WP_000646085.1 or A1S7_RS26650 or A1S7_RS13410 or A1S7_RS00880 or WP_000645210.1 or A1S7_RS02380 or A1S7_RS14510 or WP_001058819.1 or A1S7_RS17975 or A1S7_RS19520

7. Cephalosporin-C acetylhdrolase
   Cephalosporin C + H2O <-> Acetate + Deacetylcephalosporin C + H+  (cytosol)
   Genes: WP_001296602.1

8. Malonyl-CoA:3,4-dichloroaniline N-malonyltransferase
   3,4-Dichloroaniline + Malonyl-CoA <-> N-(3,4-Dichlorophenyl)-malonamate + CoA  (cytosol)
   Genes: WP_000187880.1 or A1S7_RS13475

9. Dichloromethane chloride-lyase (chloride-hydrolysing)
   Dichloromethane + H2O <-> 2 Hydrochloric Acid + formaldehyde  (cytosol)
   Genes: A1S7_RS01315 or A1S7_RS04980 or WP_000281682.1

10. formaldehyde:NAD+ oxidoreductase (mycothiol-formylating)
   formaldehyde + Mycothiol + NAD+ <-> H+ + NADH + S-Formylmycothiol  (cytosol)
   Genes: WP_001289165.1 or WP_000799949.1 or A1S7_RS03190

11. 5,6-dihydro-5-fluorouracil amidohydrolase
   5,6-Dihydro-5-fluorouracil + H2O <-> alpha-Fluoro-beta-ureidopropionic acid + H+  (cytosol)
   Genes: A1S7_RS22615

12. 5-deoxy-5-fluorocytidine aminohydrolase
   5-Deoxy-5-fluorocytidine + H2O + H+ <-> 5-Deoxy-5-fluorouridine + Ammonium  (cytosol)
   Genes: A1S7_RS18610

13. N-Formimino-L-aspartate iminohydrolase
   H2O + N-Formimino-L-aspartate <-> N-Formyl-L-aspartate + Ammonium  (cytosol)
   Genes: A1S7_RS18680

14. ATP:5-fluorodeoxyuridine 5-phosphotransferase
   5-Fluorodeoxyuridine + ATP <-> 5-Fluorodeoxyuridine monophosphate + ADP  (cytosol)
   Genes: WP_001173651.1

15. ATP:5-fluorouridine 5-phosphotransferase
   5-Fluorouridine + ATP <-> 5-Fluorouridine monophosphate + ADP  (cytosol)
   Genes: A1S7_RS06755 or WP_001296331.1

16. 5-fluorouridine monophosphate:diphosphate phospho-alpha-D-ribosyl-transferase
   5-Fluorouracil + H+ + 5-Phospho-alpha-D-ribose 1-diphosphate <-> 5-Fluorouridine monophosphate + Diphosphate  (cytosol)
   Genes: A1S7_RS08835 or WP_000334229.1

17. ATP:guanidinoethyyl-methyl-phosphate phosphotransferase
   ATP + Guanidinoethyl methyl phosphate <-> ADP + H+ + N-Phosphoguanidinoethyl methyl phosphate  (cytosol)
   Genes: WP_001296288.1 or A1S7_RS08045

18. 4-Hydroxybenzoylformate carboxy-lyase
   4-Hydroxybenzoylformate + H+ <-> 4-Hydroxybenzaldehyde (iJN746) + CO2  (cytosol)
   Genes: A1S7_RS0125380

19. Trichloroethanol:NAD+ Oxidoreductase, EC 1.1.1.1
   Chloral Hydrate + H+ + NADH -> Trichloroethanol + H2O + NAD+  (cytosol)
   Genes: WP_000234742.1 or WP_000646085.1 or A1S7_RS26650 or A1S7_RS13410 or A1S7_RS00880 or A1S7_RS22060 or WP_000737372.1 or A1S7_RS19520 or WP_000645210.1 or A1S7_RS02380 or A1S7_RS14510 or WP_001058819.1 or A1S7_RS17975

20. 4-Hydroxymethylsalicylaldehyde: NAD+ Oxidoreductase
   2-Hydroxy-4-hydroxymethyl-benzaldehyde + H2O + NAD+ <-> 4-Hydroxymethylsalicylate + 2 H+ + NADH  (cytosol)
   Genes: WP_001289165.1 or WP_000799949.1 or A1S7_RS03190

21. 1-Hydroxy-2-naphthaldehyde: NAD+ Oxidoreductase
   1-Hydroxy-2-naphthaldehyde + H2O + NAD+ <-> 1-Hydroxy-2-naphthoate + 2 H+ + NADH  (cytosol)
   Genes: A1S7_RS03190 or WP_000799949.1 or WP_001289165.1

22. 2-hydroxy-6-oxocyclohexane-1-carbonyl-CoA hydrolase (decyclizing)
   6-Oxo-2-hydroxycyclohexane-1-carboxyl-CoA + H2O <-> 3-Hydroxypimelyl-CoA + H+  (cytosol)
   Genes: A1S7_RS19405 or A1S7_RS09605

23. 4-hydroxy-5-phenyltetrahydro-1,3-oxazin-2-one:NAD+ oxidoreductase
   4-Hydroxy-5-phenyltetrahydro-1,3-oxazin-2-one + NAD+ <-> 5-Phenyl-1,3-oxazinane-2,4-dione + H+ + NADH  (cytosol)
   Genes: A1S7_RS22060 or WP_000737372.1 or A1S7_RS26650 or WP_000646085.1 or A1S7_RS13410 or WP_000234742.1 or A1S7_RS00880 or A1S7_RS02380 or A1S7_RS14510 or WP_000645210.1 or A1S7_RS17975 or WP_001058819.1 or A1S7_RS19520

24. 3-Isopropylbut-3-enoyl-CoA thioesterase
   3-Isopropylbut-3-enoyl-CoA + H2O <-> 3-Isopropylbut-3-enoic acid + CoA + 2 H+  (cytosol)
   Genes: A1S7_RS19405 or A1S7_RS09605

25. 2-Ketocyclohexane-1-carboxyl-CoA Hydrolase
   2-Oxocyclohexane-1-carbonyl-CoA + H2O <-> 2 H+ + Pimeloyl-CoA  (cytosol)
   Genes: A1S7_RS19405 or A1S7_RS09605

26. ATP:5-methyldeoxycytidine-5-phosphate phosphotransferase
   ATP + Deoxy-5-methylcytidylate <-> 5-Methyldeoxycytidine diphosphate + ADP  (cytosol)
   Genes: WP_000224573.1

27. 3-Methylsalicylaldehyde: NAD+ Oxidoreductase
   H2O + 2-Hydroxy-3-methylbenzaldehyde + NAD+ <-> 3-Methylsalicylate + 2 H+ + NADH  (cytosol)
   Genes: A1S7_RS03190 or WP_000799949.1 or WP_001289165.1

28. 1-Naphthaldehyde: NAD+ Oxidoreductase
   1-Naphthaldehyde + H2O + NAD+ <-> alpha-Naphthoic acid + 2 H+ + NADH  (cytosol)
   Genes: A1S7_RS03190 or WP_000799949.1 or WP_001289165.1

29. 2-Naphthaldehyde: NAD+ Oxidoreductase
   2-Naphthaldehyde + H2O + NAD+ <-> beta-Naphthoic acid + 2 H+ + NADH  (cytosol)
   Genes: A1S7_RS03190 or WP_001289165.1 or WP_000799949.1

30. Penicillin hydrolase
   H2O + Penicillin <-> H+ + Penicilloic acid  (cytosol)
   Genes: A1S7_RS22615

31. Penicillin G Hydrolase
   H2O + Penicillin G -> Benzylpenicilloic acid + H+  (cytosol)
   Genes: A1S7_RS22615

32. 2-phenyl-1,3-propanediol monocarbamate:NAD+ oxidoreductase
   2-Phenyl-1,3-propanediol monocarbamate + NAD+ <-> 3-Carbamoyl-2-phenylpropionaldehyde + H+ + NADH  (cytosol)
   Genes: A1S7_RS17975 or WP_001058819.1 or A1S7_RS14510 or A1S7_RS02380 or WP_000645210.1 or A1S7_RS19520 or WP_000737372.1 or A1S7_RS22060 or A1S7_RS00880 or A1S7_RS13410 or WP_000646085.1 or A1S7_RS26650 or WP_000234742.1

33. trans-3-Chloro-2-propene-1-ol:NAD+ oxidoreductase
   NAD+ + trans-3-Chloro-2-propene-1-ol <-> H+ + NADH + trans-3-Chloroallyl aldehyde  (cytosol)
   Genes: A1S7_RS19520 or A1S7_RS17975 or WP_001058819.1 or A1S7_RS02380 or A1S7_RS14510 or WP_000645210.1 or A1S7_RS00880 or A1S7_RS13410 or WP_000646085.1 or A1S7_RS26650 or WP_000234742.1 or WP_000737372.1 or A1S7_RS22060

34. 6-thioinosine 5-monophosphate:NAD+ oxidoreductase
   6-Thioinosine 5-monophosphate + H2O + NAD+ <-> 6-Thioxanthine 5-monophosphate + H+ + NADH  (cytosol)
   Genes: WP_001296289.1

35. ATP:viomycin O-phosphotransferase
   ATP + Viomycin <-> ADP + H+ + O-Phosphoviomycin  (cytosol)
   Genes: A1S7_RS23305 or WP_000002899.1

Genes: WP_001283510.1, A1S7_RS08560, WP_000737372.1, A1S7_RS22060, A1S7_RS00880, WP_000234742.1, A1S7_RS26650, WP_000646085.1, A1S7_RS13410, WP_001058819.1, A1S7_RS17975, WP_000645210.1, A1S7_RS14510, A1S7_RS02380, A1S7_RS19520, A1S7_RS03190, WP_001289165.1, WP_000799949.1, WP_001094476.1, A1S7_RS07690, WP_001296602.1, WP_000187880.1, A1S7_RS13475, A1S7_RS01315, A1S7_RS04980, WP_000281682.1, A1S7_RS22615, A1S7_RS18610, A1S7_RS18680, WP_001173651.1, A1S7_RS06755, WP_001296331.1, A1S7_RS08835, WP_000334229.1, WP_001296288.1, A1S7_RS08045, A1S7_RS0125380, A1S7_RS19420, WP_001013504.1, A1S7_RS19405, A1S7_RS09605, WP_000224573.1, WP_001296289.1, A1S7_RS23305, WP_000002899.1